# Biosynthesis of nucleotide sugars - Helicobacter pylori India7
KEGG pathway hpn01250
Organism: Helicobacter pylori India7 (Prokaryotes > Bacteria > Campylobacterota > Helicobacter)
The steps and any description are KEGG's general ones. This genome's genes are matched to them by orthology.
Class: Pathway map

UDP-MurNAc biosynthesis, Fru-6P => UDP-MurNAc (module M00995, complete in this genome):
1. D-Fructose 6-phosphate => D-Glucosamine 6-phosphate. L-Glutamine + D-Fructose 6-phosphate <=> L-Glutamate + D-Glucosamine 6-phosphate (R00768, EC 2.6.1.16). Catalysed by glutamine---fructose-6-phosphate transaminase (isomerizing): HPIN_07460.
2. D-Glucosamine 6-phosphate => alpha-D-Glucosamine 1-phosphate. alpha-D-Glucosamine 1-phosphate <=> D-Glucosamine 6-phosphate (R02060, EC 5.4.2.10). Catalysed by phosphoglucosamine mutase: glmM (HPIN_00340).
3. alpha-D-Glucosamine 1-phosphate => N-Acetyl-alpha-D-glucosamine 1-phosphate. Acetyl-CoA + alpha-D-Glucosamine 1-phosphate <=> CoA + N-Acetyl-alpha-D-glucosamine 1-phosphate (R05332, EC 2.3.1.157). Catalysed by bifunctional UDP-N-acetylglucosamine pyrophosphorylase / glucosamine-1-phosphate N-acetyltransferase: glmU (HPIN_03235).
4. N-Acetyl-alpha-D-glucosamine 1-phosphate => UDP-N-acetyl-alpha-D-glucosamine. UTP + N-Acetyl-alpha-D-glucosamine 1-phosphate <=> Diphosphate + UDP-N-acetyl-alpha-D-glucosamine (R00416, EC 2.7.7.23). Catalysed by bifunctional UDP-N-acetylglucosamine pyrophosphorylase / glucosamine-1-phosphate N-acetyltransferase: glmU.
5. UDP-N-acetyl-alpha-D-glucosamine => UDP-N-acetyl-3-(1-carboxyvinyl)-D-glucosamine. Phosphoenolpyruvate + UDP-N-acetyl-alpha-D-glucosamine <=> UDP-N-acetyl-3-(1-carboxyvinyl)-D-glucosamine + Orthophosphate (R00660, EC 2.5.1.7). Catalysed by UDP-N-acetylglucosamine 1-carboxyvinyltransferase: HPIN_03400.
6. UDP-N-acetyl-3-(1-carboxyvinyl)-D-glucosamine => UDP-N-acetylmuramate. UDP-N-acetylmuramate + NAD+ <=> UDP-N-acetyl-3-(1-carboxyvinyl)-D-glucosamine + NADH + H+ (R03191, EC 1.3.1.98). Catalysed by UDP-N-acetylmuramate dehydrogenase: murB (HPIN_08055). Alternatively: UDP-N-acetylmuramate + NADP+ <=> UDP-N-acetyl-3-(1-carboxyvinyl)-D-glucosamine + NADPH + H+ (R03192, EC 1.3.1.98). Catalysed by UDP-N-acetylmuramate dehydrogenase: murB.

CMP-Pse5Ac7Ac biosynthesis, UDP-GlcNAc => CMP-Pse5Ac7Ac (module M01007, complete in this genome):
1. UDP-N-acetyl-alpha-D-glucosamine => UDP-2-acetamido-2,6-dideoxy-beta-L-arabino-hexos-4-ulose. UDP-N-acetyl-alpha-D-glucosamine <=> UDP-2-acetamido-2,6-dideoxy-beta-L-arabino-hexos-4-ulose + H2O (R09697, EC 4.2.1.115). Catalysed by UDP-N-acetylglucosamine 4,6-dehydratase: HPIN_02400.
2. UDP-2-acetamido-2,6-dideoxy-beta-L-arabino-hexos-4-ulose => UDP-4-amino-4,6-dideoxy-N-acetyl-beta-L-altrosamine. UDP-4-amino-4,6-dideoxy-N-acetyl-beta-L-altrosamine + 2-Oxoglutarate <=> UDP-2-acetamido-2,6-dideoxy-beta-L-arabino-hexos-4-ulose + L-Glutamate (R09825, EC 2.6.1.92). Catalysed by UDP-4-amino-4,6-dideoxy-L-N-acetyl-beta-L-altrosamine transaminase: HPIN_05370.
3. UDP-4-amino-4,6-dideoxy-N-acetyl-beta-L-altrosamine => UDP-2,4-bis(acetamido)-2,4,6-trideoxy-beta-L-altropyranose. UDP-4-amino-4,6-dideoxy-N-acetyl-beta-L-altrosamine + Acetyl-CoA <=> UDP-2,4-bis(acetamido)-2,4,6-trideoxy-beta-L-altropyranose + CoA (R09842, EC 2.3.1.202). Catalysed by UDP-4-amino-4,6-dideoxy-N-acetyl-beta-L-altrosamine N-acetyltransferase: HPIN_01495.
4. UDP-2,4-bis(acetamido)-2,4,6-trideoxy-beta-L-altropyranose => 2,4-Bis(acetamido)-2,4,6-trideoxy-beta-L-altropyranose. UDP-2,4-bis(acetamido)-2,4,6-trideoxy-beta-L-altropyranose + H2O <=> 2,4-Bis(acetamido)-2,4,6-trideoxy-beta-L-altropyranose + UDP (R09834, EC 3.6.1.57). Catalysed by UDP-2,4-diacetamido-2,4,6-trideoxy-beta-L-altropyranose hydrolase: HPIN_01490.
5. 2,4-Bis(acetamido)-2,4,6-trideoxy-beta-L-altropyranose => Pseudaminic acid. 2,4-Bis(acetamido)-2,4,6-trideoxy-beta-L-altropyranose + Phosphoenolpyruvate + H2O <=> Pseudaminic acid + Orthophosphate (R09841, EC 2.5.1.97). Catalysed by pseudaminic acid synthase: HPIN_06250.
6. Pseudaminic acid => CMP-pseudaminic acid. Pseudaminic acid + CTP <=> CMP-pseudaminic acid + Diphosphate (R09843, EC 2.7.7.81). Catalysed by pseudaminic acid cytidylyltransferase: HPIN_01485.

ADP-LDmanHep biosynthesis, sedoheptulose-7P => ADP-LDmanHep (module M00064, complete in this genome):
1. Sedoheptulose 7-phosphate <=> D-glycero-beta-D-manno-Heptose 7-phosphate (R05645, EC 5.3.1.28). Catalysed by D-sedoheptulose 7-phosphate isomerase: HPIN_02330.
2. D-glycero-beta-D-manno-Heptose 7-phosphate => D-glycero-beta-D-manno-Heptose 1,7-bisphosphate. ATP + D-glycero-beta-D-manno-Heptose 7-phosphate <=> ADP + D-glycero-beta-D-manno-Heptose 1,7-bisphosphate (R05646, EC 2.7.1.167). Catalysed by D-beta-D-heptose 7-phosphate kinase / D-beta-D-heptose 1-phosphate adenosyltransferase: HPIN_02325.
3. D-glycero-beta-D-manno-Heptose 1,7-bisphosphate => D-glycero-beta-D-manno-Heptose 1-phosphate. D-glycero-beta-D-manno-Heptose 1,7-bisphosphate + H2O <=> D-glycero-beta-D-manno-Heptose 1-phosphate + Orthophosphate (R05647, EC 3.1.3.82). Catalysed by D-glycero-D-manno-heptose 1,7-bisphosphate phosphatase: HPIN_02315.
4. D-glycero-beta-D-manno-Heptose 1-phosphate => ADP-D-glycero-beta-D-manno-heptose. ATP + D-glycero-beta-D-manno-Heptose 1-phosphate <=> Diphosphate + ADP-D-glycero-beta-D-manno-heptose (R05644, EC 2.7.7.70). Catalysed by D-beta-D-heptose 7-phosphate kinase / D-beta-D-heptose 1-phosphate adenosyltransferase: HPIN_02325.
5. ADP-D-glycero-beta-D-manno-heptose <=> ADP-L-glycero-beta-D-manno-heptose (R05176, EC 5.1.3.20). Catalysed by ADP-L-glycero-D-manno-heptose 6-epimerase: HPIN_02320.

CMP-KDO biosynthesis, ribulose-5P => CMP-KDO (module M00063, complete in this genome):
1. D-Ribulose 5-phosphate => D-Arabinose 5-phosphate. D-Arabinose 5-phosphate <=> D-Ribulose 5-phosphate (R01530, EC 5.3.1.13). Catalysed by arabinose-5-phosphate isomerase: HPIN_07995.
2. D-Arabinose 5-phosphate => 3-Deoxy-D-manno-octulosonate 8-phosphate. 3-Deoxy-D-manno-octulosonate 8-phosphate + Orthophosphate <=> Phosphoenolpyruvate + D-Arabinose 5-phosphate + H2O (R03254, EC 2.5.1.55). Catalysed by 2-dehydro-3-deoxyphosphooctonate aldolase (KDO 8-P synthase): HPIN_00015.
3. 3-Deoxy-D-manno-octulosonate 8-phosphate => 3-Deoxy-D-manno-octulosonate. 3-Deoxy-D-manno-octulosonate 8-phosphate + H2O <=> 3-Deoxy-D-manno-octulosonate + Orthophosphate (R03350, EC 3.1.3.45). Catalysed by 3-deoxy-D-manno-octulosonate 8-phosphate phosphatase (KDO 8-P phosphatase): HPIN_08325.
4. 3-Deoxy-D-manno-octulosonate => CMP-3-deoxy-D-manno-octulosonate. CTP + 3-Deoxy-D-manno-octulosonate <=> Diphosphate + CMP-3-deoxy-D-manno-octulosonate (R03351, EC 2.7.7.38). Catalysed by 3-deoxy-manno-octulosonate cytidylyltransferase (CMP-KDO synthetase): HPIN_01020.

UDP-Glc biosynthesis, Glc => UDP-Glc (module M00549, complete in this genome):
1. alpha-D-Glucose => alpha-D-Glucose 6-phosphate. ATP + alpha-D-Glucose <=> ADP + alpha-D-Glucose 6-phosphate (R01786, EC 2.7.1.2). Catalysed by glucokinase: glk (HPIN_05440).
2. alpha-D-Glucose 6-phosphate => D-Glucose 1-phosphate. D-Glucose 1-phosphate <=> alpha-D-Glucose 6-phosphate (R00959, EC 5.4.2.2). Catalysed by phosphomannomutase / phosphoglucomutase: HPIN_06730.
3. D-Glucose 1-phosphate => UDP-glucose. UTP + D-Glucose 1-phosphate <=> Diphosphate + UDP-glucose (R00289, EC 2.7.7.9). Catalysed by UTP--glucose-1-phosphate uridylyltransferase: HPIN_03410.

GDP-L-Fuc biosynthesis, GDP-Man => GDP-L-Fuc (module M01016, complete in this genome):
1. GDP-mannose => GDP-4-dehydro-6-deoxy-D-mannose. GDP-mannose <=> GDP-4-dehydro-6-deoxy-D-mannose + H2O (R00888, EC 4.2.1.47). Catalysed by GDPmannose 4,6-dehydratase: HPIN_00195.
2. GDP-4-dehydro-6-deoxy-D-mannose => GDP-L-fucose. GDP-L-fucose + NADP+ <=> GDP-4-dehydro-6-deoxy-D-mannose + NADPH + H+ (R05692, EC 1.1.1.271). Catalysed by GDP-L-fucose synthase: HPIN_00200.

GDP-D-Rha4N biosynthesis, Fru-6P => GDP-D-Rha4N (module M01006, partly present):
1. D-Fructose 6-phosphate <=> D-Mannose 6-phosphate. Reaction R00772. No gene is listed for this step.
2. D-Mannose 6-phosphate <=> D-Mannose 1-phosphate (R01818, EC 5.4.2.8). Catalysed by phosphomannomutase / phosphoglucomutase: HPIN_06730.
3. D-Mannose 1-phosphate => GDP-mannose. GTP + D-Mannose 1-phosphate <=> Diphosphate + GDP-mannose (R00885, EC 2.7.7.13). Catalysed by mannose-1-phosphate guanylyltransferase: HPIN_00190.
4. GDP-mannose => GDP-4-dehydro-6-deoxy-D-mannose. Reaction R00888 (HPIN_00195), as in step 1 of module M01016.
5. GDP-4-dehydro-6-deoxy-D-mannose => GDP-4-amino-4,6-dideoxy-alpha-D-mannose. Reaction R10460. No gene is listed for this step.

GDP-DDmanHep biosynthesis, sedoheptulose-7P => GDP-DDmanHep (module M01028, partly present):
1. Sedoheptulose 7-phosphate <=> D-glycero-alpha-D-manno-Heptose 7-phosphate (R09769, EC 5.3.1.28). Catalysed by D-sedoheptulose 7-phosphate isomerase: HPIN_02330.
2. D-glycero-alpha-D-manno-Heptose 7-phosphate => D-glycero-alpha-D-manno-Heptose 1,7-bisphosphate. Reaction R09770. No gene is listed for this step.
3. D-glycero-alpha-D-manno-Heptose 1,7-bisphosphate => D-glycero-alpha-D-manno-Heptose 1-phosphate. D-glycero-alpha-D-manno-Heptose 1,7-bisphosphate + H2O <=> D-glycero-alpha-D-manno-Heptose 1-phosphate + Orthophosphate (R09771, EC 3.1.3.83). Catalysed by D-glycero-D-manno-heptose 1,7-bisphosphate phosphatase: HPIN_02315.
4. D-glycero-alpha-D-manno-Heptose 1-phosphate => GDP-D-glycero-alpha-D-manno-heptose. Reaction R09772. No gene is listed for this step.

Further reactions:
  UDP-N-acetyl-2-amino-2-deoxy-D-glucuronate => UDP-2-acetamido-2-deoxy-alpha-D-ribo-hex-3-uluronate. UDP-N-acetyl-2-amino-2-deoxy-D-glucuronate + NAD+ <=> UDP-2-acetamido-2-deoxy-alpha-D-ribo-hex-3-uluronate + NADH + H+ (R10140, EC 1.1.1.335). Catalysed by UDP-N-acetyl-2-amino-2-deoxyglucuronate dehydrogenase: HPIN_03255.
  UDP-glucose <=> UDP-alpha-D-galactose (R00291, EC 5.1.3.2). Catalysed by UDP-glucose 4-epimerase: HPIN_05395.
  alpha-D-Glucose 6-phosphate <=> D-Fructose 6-phosphate (R13199, EC 5.3.1.9). Catalysed by glucose-6-phosphate isomerase: pgi (HPIN_05800).

Modules complete in this genome:
  CMP-KDO biosynthesis, ribulose-5P => CMP-KDO (M00063)
  ADP-LDmanHep biosynthesis, sedoheptulose-7P => ADP-LDmanHep (M00064)
  UDP-Glc biosynthesis, Glc => UDP-Glc (M00549)
  UDP-GlcNAc biosynthesis, prokaryotes, Fru-6P => UDP-GlcNAc (M00909)
  UDP-MurNAc biosynthesis, Fru-6P => UDP-MurNAc (M00995)
  GDP-L-Fuc biosynthesis, GDP-Man => GDP-L-Fuc (M01016)
  CMP-Pse5Ac7Ac biosynthesis, UDP-GlcNAc => CMP-Pse5Ac7Ac (M01007)
